bin21.fa_assembly.RAST.mdl (vicru93/Community-scale-metabolic-modelling-in-AD): Lipopolysaccharide biosynthesis
Organism: an organism or community that the file does not name
12 reactions and 14 genes.
The model file names no subsystems; reactions are grouped by the subsystem or pathway that their identifiers have in BiGG, VMH, KEGG or MetaCyc, so a group may be only a fragment of its pathway.

1. (R)-3-Hydroxytetradecanoly-[acyl-carrier-protein]:UDP-N-acetyl-glucosamine 3-O-(3-hydroxytetradecanoyl)transferase, EC 2.3.1.129
   UDP-N-acetylglucosamine + H+ + HMA => UDP-3-O-(beta-hydroxymyristoyl)-N-acetylglucosamine + ACP  (cytosol)
   Genes: bin21.fa_assembly.RAST.CDS.619 and bin21.fa_assembly.RAST.CDS.1877_mRNA and bin21.fa_assembly.RAST.CDS.619_mRNA and bin21.fa_assembly.RAST.CDS.1877

2. UDP-3-O-[(3R)-3-hydroxymyristoyl]-N-acetylglucosamine amidohydrolase, EC 3.5.1.108
   H2O + UDP-3-O-(beta-hydroxymyristoyl)-N-acetylglucosamine <=> Acetate + UDP-3-O-(beta-hydroxymyristoyl)-D-glucosamine  (cytosol)
   Genes: bin21.fa_assembly.RAST.CDS.1878

3. (3R)-3-hydroxymyristoyl-[acyl-carrier protein]:UDP-3-O-[(3R)-3-hydroxymyristoyl]-alpha-D-glucosamine N-acetyltransferase, EC 2.3.1.191
   UDP-3-O-(beta-hydroxymyristoyl)-D-glucosamine + HMA => UDP-2,3-bis(3-hydroxytetradecanoyl)glucosamine + ACP  (cytosol)
   Genes: bin21.fa_assembly.RAST.CDS.1879

4. UDP-2,3-bis(3-hydroxytetradecanoyl)glucosamine:2,3-bis-(3-hydroxytetradecanoyl)-alpha-D-glucosaminyl-1-phosphate 2,3-bis(3-hydroxytetradecanoyl)-glucosaminyltransferase, EC 2.4.1.182
   UDP-2,3-bis(3-hydroxytetradecanoyl)glucosamine + Lipid X <=> UDP + Lipid A disaccharide  (cytosol)
   Genes: bin21.fa_assembly.RAST.CDS.623_mRNA and bin21.fa_assembly.RAST.CDS.623

5. ATP:2,3,2',3'-tetrakis(3-hydroxytetradecanoyl)-D-glucosaminyl-beta-D-1,6-glucosaminyl-alpha-phosphate 4-O'-phosphotransferase, EC 2.7.1.130
   ATP + Lipid A disaccharide => ADP + H+ + Lipid IV(A)  (cytosol)
   Genes: bin21.fa_assembly.RAST.CDS.1560 and bin21.fa_assembly.RAST.CDS.1560_mRNA

6. CMP-3-deoxy-D-manno-oct-2-ulosonate:lipid IVA 3-deoxy-D-manno-oct-2-ulosonate transferase, EC 2.4.99.12
   CMP-KDO + Lipid IV(A) => CMP + H+ + KDO-lipid IV(A)  (cytosol)

7. CMP-3-deoxy-D-manno-oct-2-ulosonate:(KDO)-lipid IVA 3-deoxy-D-manno-oct-2-ulosonate transferase, EC 2.4.99.13
   KDO-lipid IV(A) + CMP-KDO => CMP + H+ + kdo2-lipid iva  (cytosol)

8. Endotoxin Synthesis (lauroyl transferase), EC 2.3.1.241, 2.3.1.-
   kdo2-lipid iva + Dodecanoyl-ACP => Lauroyl-KDO2-lipid IV(A) + ACP  (cytosol)
   Genes: (bin21.fa_assembly.RAST.CDS.761_mRNA and bin21.fa_assembly.RAST.CDS.761) or bin21.fa_assembly.RAST.CDS.761

9. UDP-2,3-bis[(3R)-3-hydroxymyristoyl]-alpha-D-glucosamine 2,3-bis[(3R)-3-hydroxymyristoyl]-beta-D-glucosaminyl 1-phosphate phosphohydrolase, EC 3.6.1.54
   H2O + UDP-2,3-bis(3-hydroxytetradecanoyl)glucosamine => 2 H+ + UMP + Lipid X  (cytosol)
   Genes: bin21.fa_assembly.RAST.CDS.637_mRNA and bin21.fa_assembly.RAST.CDS.637

10. phosphoenolpyruvate:D-arabinose-5-phosphate C-(1-carboxyvinyl)transferase (phosphate-hydrolysing, 2-carboxy-2-oxoethyl-forming), EC 4.1.2.16, 2.5.1.55
   H2O + Phosphoenolpyruvate + D-Arabinose5-phosphate => 3-Deoxy-D-manno-octulosonate8-phosphate + Phosphate  (cytosol)

11. 3-Deoxy-D-manno-octulosonate-8-phosphate 8-phosphohydrolase, EC 3.1.3.45
   H2O + 3-Deoxy-D-manno-octulosonate8-phosphate => KDO + Phosphate  (cytosol)

12. CTP:3-deoxy-D-manno-octulosonate cytidylyltransferase, EC 2.7.7.38
   CTP + KDO => CMP-KDO + PPi + H+  (cytosol)

Genes: bin21.fa_assembly.RAST.CDS.1560, bin21.fa_assembly.RAST.CDS.1560_mRNA, bin21.fa_assembly.RAST.CDS.623_mRNA, bin21.fa_assembly.RAST.CDS.623, bin21.fa_assembly.RAST.CDS.1879, bin21.fa_assembly.RAST.CDS.1878, bin21.fa_assembly.RAST.CDS.761_mRNA, bin21.fa_assembly.RAST.CDS.761, bin21.fa_assembly.RAST.CDS.619, bin21.fa_assembly.RAST.CDS.1877_mRNA, bin21.fa_assembly.RAST.CDS.619_mRNA, bin21.fa_assembly.RAST.CDS.1877, bin21.fa_assembly.RAST.CDS.637_mRNA, bin21.fa_assembly.RAST.CDS.637